One subsystem of BR_LR (itsamit/BovineGut), a genome-scale metabolic model of an organism or community that the file does not name: 20 reactions and 13 genes.
The model file names no subsystems; reactions are grouped by the subsystem or pathway that their identifiers have in BiGG, VMH, KEGG or MetaCyc, so a group may be only a fragment of its pathway.

reaction | equation | compartment | EC | gene rule | PMID
5-methyltetrahydrofolate:NADP+ oxidoreductase | 5-Methyltetrahydrofolate + NADP <=> 5-10-Methylenetetrahydrofolate + NADPH + H+ | c0br | 1.5.1.20 | fig|6666666.1104739.peg.234 | -
5,10-methylenetetrahydrofolate:NADP+ oxidoreductase | NADP + 5-10-Methylenetetrahydrofolate <=> 5-10-Methenyltetrahydrofolate + NADPH | c0br | 1.5.1.5 | (fig|6666666.1104739.peg.141) and (fig|6666666.1104739.peg.141) | -
5,10-Methenyltetrahydrofolate 5-hydrolase(decyclizing) | H2O + 5-10-Methenyltetrahydrofolate <=> H+ + 10-Formyltetrahydrofolate | c0br | 3.5.4.9 | fig|6666666.1104739.peg.1017 or ((fig|6666666.1104739.peg.141) and (fig|6666666.1104739.peg.141)) | -
Formate:tetrahydrofolate ligase (ADP-forming) | ATP + Formate + Tetrahydrofolate <=> ADP + Phosphate + 10-Formyltetrahydrofolate | c0br | 6.3.4.3 | fig|6666666.1104739.peg.1017 | -
5-methyltetrahydrofolate:NAD+ oxidoreductase | NAD + 5-Methyltetrahydrofolate <=> NADH + H+ + 5-10-Methylenetetrahydrofolate | c0br | 1.5.1.20 | fig|6666666.1104739.peg.234 | -
5-Formyltetrahydrofolate:L-glutamate N-formiminotransferase | 5-Formyltetrahydrofolate + L-Glutamate <=> N-Formyl-L-glutamate + H+ + Tetrahydrofolate | c0br | 2.1.2.5 | fig|6666666.1104739.peg.807 | -
5,6,7,8-Tetrahydrofolate:NADP+ oxidoreductase | NADP + Tetrahydrofolate <=> NADPH + H+ + Dihydrofolate | c0br | 1.5.1.3 | fig|6666666.1104739.peg.876 | -
Dihydrofolate:NADP+ oxidoreductase | Dihydrofolate + NADP <=> Folate + NADPH + H+ | c0br | 1.5.1.3 | fig|6666666.1104739.peg.876 | -
5-Formyltetrahydrofolate cyclo-ligase (ADP-forming) | ATP + 5-Formyltetrahydrofolate => ADP + Phosphate + 5-10-Methenyltetrahydrofolate | c0br | 6.3.3.2 | fig|6666666.1104739.peg.976 | -
5-methyltetrahydrofolate:NADP+ oxidoreductase | 5-Methyltetrahydrofolate + NADP <=> 5-10-Methylenetetrahydrofolate + NADPH + H+ | c0lr | 1.5.1.20 | fig|6666666.1104740.peg.729 | -
5,10-methylenetetrahydrofolate:NADP+ oxidoreductase | NADP + 5-10-Methylenetetrahydrofolate <=> 5-10-Methenyltetrahydrofolate + NADPH | c0lr | 1.5.1.5 | (fig|6666666.1104740.peg.121) and (fig|6666666.1104740.peg.121) | -
5,10-Methenyltetrahydrofolate 5-hydrolase(decyclizing) | H2O + 5-10-Methenyltetrahydrofolate <=> H+ + 10-Formyltetrahydrofolate | c0lr | 3.5.4.9 | fig|6666666.1104740.peg.1301 or ((fig|6666666.1104740.peg.121) and (fig|6666666.1104740.peg.121)) | -
Formate:tetrahydrofolate ligase (ADP-forming) | ATP + Formate + Tetrahydrofolate <=> ADP + Phosphate + 10-Formyltetrahydrofolate | c0lr | 6.3.4.3 | fig|6666666.1104740.peg.1301 | -
rxn03005 | N-Formyl-GAR + 2 H+ + Tetrahydrofolate <=> GAR + H2O + 5-10-Methenyltetrahydrofolate | c0lr | 2.1.2.2 | fig|6666666.1104740.peg.1015 | -
S Aminomethyldihydrolipoylprotein 6S tetrahydrofolate aminomethyltransferase ammonia forming | H2O + 5-10-Methenyltetrahydrofolate <=> H+ + 5-Formyltetrahydrofolate | c0lr | 2.1.2.10 | fig|6666666.1104740.peg.1015 | -
5-Formyltetrahydrofolate:L-glutamate N-formiminotransferase | 5-Formyltetrahydrofolate + L-Glutamate <=> Tetrahydrofolate + N-Formyl-L-glutamate + H+ | c0lr | 2.1.2.5 | fig|6666666.1104740.peg.896 | -
5,6,7,8-Tetrahydrofolate:NADP+ oxidoreductase | NADP + Tetrahydrofolate <=> NADPH + H+ + Dihydrofolate | c0lr | 1.5.1.3 | fig|6666666.1104740.peg.1174 | -
Dihydrofolate:NADP+ oxidoreductase | Dihydrofolate + NADP <=> Folate + NADPH + H+ | c0lr | 1.5.1.3 | fig|6666666.1104740.peg.1174 | -
5-Formyltetrahydrofolate cyclo-ligase (ADP-forming) | ATP + 5-Formyltetrahydrofolate => ADP + Phosphate + 5-10-Methenyltetrahydrofolate | c0lr | 6.3.3.2 | fig|6666666.1104740.peg.2200 | -
5-methyltetrahydrofolate:NAD+ oxidoreductase | NAD + 5-Methyltetrahydrofolate <=> NADH + H+ + 5-10-Methylenetetrahydrofolate | c0lr | 1.5.1.20 | fig|6666666.1104740.peg.729 | -

Genes: fig|6666666.1104739.peg.234, fig|6666666.1104739.peg.141, fig|6666666.1104739.peg.807, fig|6666666.1104739.peg.1017, fig|6666666.1104739.peg.976, fig|6666666.1104739.peg.876, fig|6666666.1104740.peg.729, fig|6666666.1104740.peg.121, fig|6666666.1104740.peg.896, fig|6666666.1104740.peg.1301, fig|6666666.1104740.peg.2200, fig|6666666.1104740.peg.1015, fig|6666666.1104740.peg.1174

Subsystem: One carbon pool by folate